AGORA2 Streptococcus pneumoniae 4075 00: Propanoate metabolism
Organism: Streptococcus pneumoniae 4075 00
3 reactions and 4 genes.

1. 2-Oxobutanoate formate lyase, EC 2.3.1.54
   2-Oxobutanoate + CoA => Formate + Propanoyl-CoA  (cytosol)
   Genes: CN28_RS04420 or CN28_RS05325

2. Phosphate acetyltransferase, EC 2.3.1.8
   phosphate + Propanoyl-CoA => CoA + Propanoyl phosphate  (cytosol)
   Genes: CN28_RS07075

3. Propionate kinase, EC 2.7.2.1
   ADP + Propanoyl phosphate <=> ATP + Propionate  (cytosol)
   Genes: CN28_RS12500

Genes: CN28_RS04420, CN28_RS05325, CN28_RS12500, CN28_RS07075